A KEGG organism pathway
Organism: Pseudomonas sp. MT-1 (Prokaryotes > Bacteria > other Gammaproteobacteria > Pseudomonas)
Derived from the reference map by orthology, which does not show that the pathway is active here.

## Reaction sequence 1
1. Chorismate <=> 4-Hydroxybenzoate. 4-Hydroxybenzoate + Pyruvate <=> Chorismate (R01302, EC 4.1.3.40). Catalysed by chorismate lyase: MT1_4409.
2. 4-Hydroxybenzoate + all-trans-Polyprenyl diphosphate => 4-Hydroxy-3-polyprenylbenzoate. all-trans-Polyprenyl diphosphate + 4-Hydroxybenzoate <=> 4-Hydroxy-3-polyprenylbenzoate + Diphosphate (R05000, EC 2.5.1.39). Catalysed by 4-hydroxybenzoate polyprenyltransferase: MT1_4410.
3. 4-Hydroxy-3-polyprenylbenzoate => 2-Polyprenylphenol. 2-Polyprenylphenol + CO2 <=> 4-Hydroxy-3-polyprenylbenzoate (R04985, EC 4.1.1.98). Catalysed by 4-hydroxy-3-polyprenylbenzoate decarboxylase: MT1_4241; flavin prenyltransferase: MT1_1085.
4. 2-Polyprenylphenol => 2-Polyprenyl-6-hydroxyphenol. 2-Polyprenylphenol + NADPH + H+ + Oxygen <=> 2-Polyprenyl-6-hydroxyphenol + NADP+ + H2O (R08768, EC 1.14.13.240). Catalysed by 2-polyprenylphenol 6-hydroxylase: MT1_0641.
5. 2-Polyprenyl-6-hydroxyphenol => 2-Polyprenyl-6-methoxyphenol. 2-Polyprenyl-6-hydroxyphenol + S-Adenosyl-L-methionine <=> 2-Polyprenyl-6-methoxyphenol + S-Adenosyl-L-homocysteine (R08769, EC 2.1.1.222). Catalysed by 2-polyprenyl-6-hydroxyphenyl methylase / 3-demethylubiquinone-9 3-methyltransferase: MT1_2746.
6. 2-Polyprenyl-6-methoxyphenol => 2-Methoxy-6-all-trans-polyprenyl-1,4-benzoquinol. 2-Polyprenyl-6-methoxyphenol + Oxygen <=> 2-Methoxy-6-all-trans-polyprenyl-1,4-benzoquinol + H2O (R12658, EC 1.14.13.-). Catalysed by 2-octaprenyl-6-methoxyphenol hydroxylase: MT1_0640.
7. 2-Methoxy-6-all-trans-polyprenyl-1,4-benzoquinol => 5-Methoxy-2-methyl-3-(all-trans-polyprenyl)benzene-1,4-diol. S-Adenosyl-L-methionine + 2-Methoxy-6-all-trans-polyprenyl-1,4-benzoquinol <=> S-Adenosyl-L-homocysteine + 5-Methoxy-2-methyl-3-(all-trans-polyprenyl)benzene-1,4-diol (R09737, EC 2.1.1.201). Catalysed by demethylmenaquinone methyltransferase / 2-methoxy-6-polyprenyl-1,4-benzoquinol methylase: MT1_0041.
8. 5-Methoxy-2-methyl-3-(all-trans-polyprenyl)benzene-1,4-diol => 3-Demethylubiquinol. 5-Methoxy-2-methyl-3-(all-trans-polyprenyl)benzene-1,4-diol + Reduced acceptor + Oxygen <=> 3-Demethylubiquinol + Acceptor + H2O (R12067, EC 1.14.99.60). Catalysed by 3-demethoxyubiquinol 3-hydroxylase: MT1_4157.
9. 3-Demethylubiquinol => Ubiquinol. S-Adenosyl-L-methionine + 3-Demethylubiquinol <=> S-Adenosyl-L-homocysteine + Ubiquinol (R12657, EC 2.1.1.64). Catalysed by 2-polyprenyl-6-hydroxyphenyl methylase / 3-demethylubiquinone-9 3-methyltransferase: MT1_2746.

## Reaction sequence 2
1. Chorismate <=> 4-Hydroxybenzoate. Reaction R01302 (MT1_4409), as in step 1 of reaction sequence 1.
2. 4-Hydroxybenzoate + all-trans-Polyprenyl diphosphate => 4-Hydroxy-3-polyprenylbenzoate. Reaction R05000 (MT1_4410), as in step 2 of reaction sequence 1.
3. 4-Hydroxy-3-polyprenylbenzoate => 2-Polyprenylphenol. Reaction R04985 (MT1_4241, MT1_1085), as in step 3 of reaction sequence 1.
4. 2-Polyprenylphenol => 2-Polyprenyl-6-hydroxyphenol. 2-Polyprenylphenol + Prephenate + Acceptor <=> 2-Polyprenyl-6-hydroxyphenol + Phenylpyruvate + CO2 + Reduced acceptor (R13439, EC 1.97.1.15). Catalysed by 2-(all-trans-polyprenyl)phenol 6-hydroxylase (prephenate) UbiU: MT1_3887; 2-(all-trans-polyprenyl)phenol 6-hydroxylase (prephenate) UbiV: MT1_3886.
5. 2-Polyprenyl-6-hydroxyphenol => 2-Polyprenyl-6-methoxyphenol. Reaction R08769 (MT1_2746), as in step 5 of reaction sequence 1.
6. 2-Polyprenyl-6-methoxyphenol => 2-Methoxy-6-all-trans-polyprenyl-1,4-benzoquinol. 2-Polyprenyl-6-methoxyphenol + Prephenate + Acceptor <=> 2-Methoxy-6-all-trans-polyprenyl-1,4-benzoquinol + Phenylpyruvate + CO2 + Reduced acceptor (R13440, EC 1.97.1.15). Catalysed by 2-(all-trans-polyprenyl)phenol 6-hydroxylase (prephenate) UbiU: MT1_3887; 2-(all-trans-polyprenyl)phenol 6-hydroxylase (prephenate) UbiV: MT1_3886.
7. 2-Methoxy-6-all-trans-polyprenyl-1,4-benzoquinol => 5-Methoxy-2-methyl-3-(all-trans-polyprenyl)benzene-1,4-diol. Reaction R09737 (MT1_0041), as in step 7 of reaction sequence 1.
8. 5-Methoxy-2-methyl-3-(all-trans-polyprenyl)benzene-1,4-diol => 3-Demethylubiquinol. 5-Methoxy-2-methyl-3-(all-trans-polyprenyl)benzene-1,4-diol + Prephenate + Acceptor <=> 3-Demethylubiquinol + Phenylpyruvate + CO2 + Reduced acceptor (R13441, EC 1.97.1.15). Catalysed by 2-(all-trans-polyprenyl)phenol 6-hydroxylase (prephenate) UbiU: MT1_3887; 2-(all-trans-polyprenyl)phenol 6-hydroxylase (prephenate) UbiV: MT1_3886.
9. 3-Demethylubiquinol => Ubiquinol. Reaction R12657 (MT1_2746), as in step 9 of reaction sequence 1.

## Further reactions
* Chorismate <=> Isochorismate (R01717, EC 5.4.4.2). Catalysed by isochorismate synthase: MT1_2323.
* 1,4-Dihydroxy-2-naphthoyl-CoA => 1,4-Dihydroxy-2-naphthoate. 1,4-Dihydroxy-2-naphthoyl-CoA + H2O <=> 1,4-Dihydroxy-2-naphthoate + CoA (R07262, EC 3.1.2.28). Catalysed by 1,4-dihydroxy-2-naphthoyl-CoA hydrolase: MT1_2040.
* Demethylmenaquinol => Menaquinol. Demethylmenaquinol + S-Adenosyl-L-methionine <=> Menaquinol + S-Adenosyl-L-homocysteine (R09736, EC 2.1.1.163). Catalysed by demethylmenaquinone methyltransferase / 2-methoxy-6-polyprenyl-1,4-benzoquinol methylase: MT1_0041.
* Phylloquinone => Phylloquinol. Phylloquinone + NADH + H+ <=> Phylloquinol + NAD+ (R03816, EC 1.6.5.2). Catalysed by NAD(P)H dehydrogenase (quinone): MT1_3198, MT1_3273.
* Links 2-Polyprenyl-3-methyl-6-methoxy-1,4-benzoquinone and 2-Polyprenyl-3-methyl-5-hydroxy-6-methoxy-1,4-benzoquinone. 2-Polyprenyl-3-methyl-6-methoxy-1,4-benzoquinone + Reduced acceptor + Oxygen <=> 2-Polyprenyl-3-methyl-5-hydroxy-6-methoxy-1,4-benzoquinone + Acceptor + H2O (R08775, EC 1.14.13.-). Catalysed by 3-demethoxyubiquinol 3-hydroxylase: MT1_4157.
* Menaquinone => Menaquinol. Menaquinone + H+ + NADH <=> Menaquinol + NAD+ (R02964, EC 1.6.5.2). Catalysed by NAD(P)H dehydrogenase (quinone): MT1_3198, MT1_3273.
* 3-(4-Hydroxyphenyl)pyruvate => Homogentisate. 3-(4-Hydroxyphenyl)pyruvate + Oxygen <=> Homogentisate + CO2 (R02521, EC 1.13.11.27). Catalysed by 4-hydroxyphenylpyruvate dioxygenase: MT1_2196.
* 4-Hydroxybenzoyl-CoA => 4-Hydroxybenzoate. 4-Hydroxybenzoyl-CoA + H2O <=> 4-Hydroxybenzoate + CoA (R01301, EC 3.1.2.23). Catalysed by 4-hydroxybenzoyl-CoA thioesterase: MT1_3181.
* 2-Polyprenyl-6-methoxyphenol + Oxygen <=> 2-Polyprenyl-6-methoxy-1,4-benzoquinone + H2O (R08773, EC 1.14.13.-). Catalysed by 2-octaprenyl-6-methoxyphenol hydroxylase: MT1_0640.
* 2-Polyprenyl-6-methoxy-1,4-benzoquinone + S-Adenosyl-L-methionine <=> 2-Polyprenyl-3-methyl-6-methoxy-1,4-benzoquinone + S-Adenosyl-L-homocysteine (R08774). Catalysed by demethylmenaquinone methyltransferase / 2-methoxy-6-polyprenyl-1,4-benzoquinol methylase: MT1_0041.

## Other genes on the map
* MT1_3885: lipid carrier protein [K24843]

The pathway described above: Ubiquinone and other terpenoid-quinone biosynthesis - Pseudomonas sp. MT-1
KEGG pathway psmt00130
Class: Metabolism > Metabolism of cofactors and vitamins

Ubiquinone (UQ), also called coenzyme Q, and plastoquinone (PQ) are electron carriers in oxidative phosphorylation and photosynthesis, respectively. The quinoid nucleus of ubiquinone is derived from the shikimate pathway; 4-hydroxybenzoate is directly formed from chorismate in bacteria, while it can be formed from either chorismate or tyrosine in yeast. The following biosynthesis of terpenoid moiety involves reactions of prenylation, decarboxylation, and three hydroxylations alternating with three methylations. The order of these reactions are somewhat different between bacteria and yeast. Phylloquinone (vitamin K1), menaquinone (vitamin K2), and tocopherol (vitamin E) are fat-soluble vitamins. Phylloquinone is a compound present in all photosynthetic plants serving as a cofactor for photosystem I-mediated electron transport. Menaquinone is an obligatory component of the electron-transfer pathway in bacteria.

## Modules complete in this genome
* Ubiquinone biosynthesis, prokaryotes, chorismate (+ polyprenyl-PP) => ubiquinol (M00117)
* Ubiquinone biosynthesis, O2-independent, prokaryotes, chorismate (+ polyprenyl-PP) => ubiquinol (M00989)
